TYR-DEG-4HPAC in an organism or community that the file does not name
Subsystem of C_beijerinckii_791 (DriesClose/Validation-PaRMMoSaHN), a genome-scale metabolic model of an organism or community that the file does not name. It holds 19 reactions and 7 genes.

reaction | equation | compartment | EC | gene rule | PMID
rxn01564_c0: Tryptamine:oxygen oxidoreductase(deaminating)(flavin-containing) | H2O + O2 + Tryptamine -> H2O2 + NH3 + Indoleacetaldehyde | cytosol | 1.4.3.4, 1.4.3.9 | HFBJIN_13560 or HFBJIN_20860 | -
rxn01715_c0: Tyramine:oxygen oxidoreductase(deaminating)(flavin-containing) | H2O + O2 + Tyramine -> H2O2 + NH3 + 4-Hydroxyphenylacetaldehyde | cytosol | 1.4.3.4, 1.4.3.9 | HFBJIN_13560 or HFBJIN_20860 | -
rxn01943_c0: 4-Hydroxyphenylacetaldehyde:NAD+ oxidoreductase | H2O + NAD + 4-Hydroxyphenylacetaldehyde <-> 2 H+ + NADH + 4-Hydroxyphenylacetate | cytosol | 1.2.1.29 | HFBJIN_04055 or HFBJIN_10130 or HFBJIN_11770 or HFBJIN_13430 or HFBJIN_25270 | -
rxn01833_c0: Aminoacetone:oxygen oxidoreductase(deaminating)(flavin-containing) | H2O + O2 + Aminoacetone -> H2O2 + NH3 + 2-Oxopropanal | cytosol | 1.4.3.4, 1.4.3.9 | HFBJIN_13560 or HFBJIN_20860 | -
rxn01836_c0: 4-[(1R)-2-Amino-1-hydroxyethyl]-1,2-benzenediol:oxygen oxidoreductase(deaminating)(flavin-containing) | H2O + O2 + Arterenol -> H2O2 + NH3 + 3,4-Dihydroxymandelaldehyde | cytosol | 1.4.3.4, 1.4.3.9 | HFBJIN_13560 or HFBJIN_20860 | -
rxn01903_c0: Phenethylamine:oxygen oxidoreductase (deaminating) | H2O + O2 + Phenethylamine -> H2O2 + NH3 + alpha-Tolualdehyde | cytosol | 1.4.3.4, 1.4.3.9 | HFBJIN_13560 or HFBJIN_20860 | -
rxn02081_c0: 5-Hydroxytryptamine:oxygen oxidoreductase(deaminating)(flavin-containing) | H2O + O2 + Serotonin -> H2O2 + NH3 + 5-Hydroxyindoleacetaldehyde | cytosol | 1.4.3.4, 1.4.3.9 | HFBJIN_13560 or HFBJIN_20860 | -
rxn02087_c0: 4-[(1R)-1-Hydroxy-2-(methylamino)ethyl]-1,2-benzenediol:oxygen oxidoreductase(deaminating)(flavin-containing) | H2O + O2 + L-Adrenaline -> H2O2 + Methanamine + 3,4-Dihydroxymandelaldehyde | cytosol | 1.4.3.4, 1.4.3.9 | HFBJIN_13560 or HFBJIN_20860 | -
rxn02826_c0: N-Acetylputrescine:oxygen oxidoreductase(deaminating)(flavin-containing) | H2O + O2 + N-Acetylputrescine -> H2O2 + NH3 + N4-Acetylaminobutanal | cytosol | 1.4.3.4, 1.4.3.9 | HFBJIN_13560 or HFBJIN_20860 | -
rxn02993_c0: 4-(2-Aminoethyl)-1,2-benzenediol:oxygen oxidoreductase(deaminating)(flavin-containing) | H2O + O2 + Dopamine -> H2O2 + NH3 + Protocatechuatealdehyde | cytosol | 1.4.3.4, 1.4.3.9 | HFBJIN_13560 or HFBJIN_20860 | -
rxn03195_c0: N-Methylhistamine:oxygen oxidoreductase (deaminating) (copper-containing) | H2O + O2 + 3-Methylhistamine -> H2O2 + NH3 + Methylimidazoleacetaldehyde | cytosol | 1.4.3.4, 1.4.3.9 | HFBJIN_13560 or HFBJIN_20860 | -
rxn03342_c0: 3-Methoxytyramine:oxygen oxidoreductase (deaminating) (copper-containing) | H2O + O2 + 3-Methoxytyramine -> H2O2 + NH3 + 3-Methoxy-4-hydroxyphenylacetaldehyde | cytosol | 1.4.3.4, 1.4.3.9 | HFBJIN_13560 or HFBJIN_20860 | -
rxn03345_c0: L-Normetanephrine:oxygen oxidoreductase (deaminating) (copper-containing) | H2O + O2 + L-Normetanephrine -> H2O2 + NH3 + 3-Methoxy-4-hydroxyphenylglycolaldehyde | cytosol | 1.4.3.4, 1.4.3.9 | HFBJIN_13560 or HFBJIN_20860 | -
rxn03346_c0: L-Metanephrine:oxygen oxidoreductase (deaminating) (flavin-containing) | H2O + O2 + L-Metanephrine -> H2O2 + Methanamine + 3-Methoxy-4-hydroxyphenylglycolaldehyde | cytosol | 1.4.3.4, 1.4.3.9 | HFBJIN_13560 or HFBJIN_20860 | -
rxn03358_c0: 3-Hydroxykynurenamine:oxygen oxidoreductase(deaminating)(flavin-containing) | O2 + 3-Hydroxykynurenamine -> H2O2 + NH3 + Quinoline-4,8-diol | cytosol | 1.4.3.4, 1.4.3.9 | HFBJIN_13560 or HFBJIN_20860 | -
rxn03359_c0: 5-Hydroxykynurenamine:oxygen oxidoreductase(deaminating)(flavin-containing) | O2 + 5-Hydroxykynurenamine -> H2O2 + NH3 + Quinoline-4,6-diol | cytosol | 1.4.3.4, 1.4.3.9 | HFBJIN_13560 or HFBJIN_20860 | -
rxn11875_c0: didemethylcitalopram:oxygen oxidoreductase(deaminating)(flavin-containing) | H2O + O2 + Didemethylcitalopram -> H2O2 + NH3 + Citalopram aldehyde | cytosol | 1.4.3.4, 1.4.3.9 | HFBJIN_13560 or HFBJIN_20860 | -
rxn12038_c0: Citalopram:oxygen oxidoreductase(deaminating)(flavin-containing) | H2O + O2 + Citalopram -> H2O2 + Citalopram aldehyde + (CH3)2NH | cytosol | 1.4.3.4, 1.4.3.9 | HFBJIN_13560 or HFBJIN_20860 | -
rxn12039_c0: Demethylcitalopram:oxygen oxidoreductase(deaminating)(flavin-containing) | H2O + O2 + Demethylcitalopram -> H2O2 + Methanamine + Citalopram aldehyde | cytosol | 1.4.3.4, 1.4.3.9 | HFBJIN_13560 or HFBJIN_20860 | -